phosphatidylcholine biosynthesis IV in an organism or community that the file does not name
Subsystem of filtered-Reactions.tbl (DriesClose/Validation-PaRMMoSaHN), a genome-scale metabolic model of an organism or community that the file does not name. It holds 3 reactions and 1 gene.

1. S-Adenosyl-L-methionine:ethanolamine-phosphate N-methyltransferase, EC 2.1.1.103
   S-Adenosyl-L-methionine + Phosphoethanolamine ⇌ H+ + S-Adenosyl-homocysteine + N-Methylethanolamine phosphate  (cytosol)
   Genes: KDHFCO_08450

2. S-Adenosyl-L-methionine:phosphodimethylethanolamine N-methyltransferase, EC 2.1.1.103
   H+ + S-Adenosyl-homocysteine + Phosphocholine → S-Adenosyl-L-methionine + Phosphodimethylethanolamine  (cytosol)
   Genes: KDHFCO_08450

3. S-Adenosyl-L-methionine:methylethanolamine phosphate N-methyltransferase, EC 2.1.1.103
   S-Adenosyl-L-methionine + N-Methylethanolamine phosphate → H+ + S-Adenosyl-homocysteine + Phosphodimethylethanolamine  (cytosol)
   Genes: KDHFCO_08450